Diacylglycerol O-acyltransferase 2 (gene DGAT2, UniProt Q96PD7, HMDBP04483, locus 11q13.5); also called Diglyceride acyltransferase 2, Acyl-CoA retinol O-fatty-acyltransferase, ARAT, Retinol O-fatty-acyltransferase (part 26 of 29)

Organism: Homo sapiens

Associated metabolites:
TG(22:4(7Z,10Z,13Z,16Z)/20:2n6/18:4(6Z,9Z,12Z,15Z)); TG(22:4(7Z,10Z,13Z,16Z)/20:2n6/20:4(8Z,11Z,14Z,17Z)); TG(22:4(7Z,10Z,13Z,16Z)/20:2n6/20:5(5Z,8Z,11Z,14Z,17Z)); TG(22:4(7Z,10Z,13Z,16Z)/20:2n6/22:5(7Z,10Z,13Z,16Z,19Z)); TG(22:4(7Z,10Z,13Z,16Z)/20:2n6/22:6(4Z,7Z,10Z,13Z,16Z,19Z)); TG(22:4(7Z,10Z,13Z,16Z)/20:2n6/O-18:0); TG(22:4(7Z,10Z,13Z,16Z)/20:3n6/22:4(7Z,10Z,13Z,16Z)); TG(22:4(7Z,10Z,13Z,16Z)/20:3n6/22:5(4Z,7Z,10Z,13Z,16Z)); TG(22:4(7Z,10Z,13Z,16Z)/20:3n6/18:3(9Z,12Z,15Z)); TG(22:4(7Z,10Z,13Z,16Z)/20:3n6/18:4(6Z,9Z,12Z,15Z)); TG(22:4(7Z,10Z,13Z,16Z)/20:3n6/20:4(8Z,11Z,14Z,17Z)); TG(22:4(7Z,10Z,13Z,16Z)/20:3n6/20:5(5Z,8Z,11Z,14Z,17Z)); TG(22:4(7Z,10Z,13Z,16Z)/20:3n6/22:5(7Z,10Z,13Z,16Z,19Z)); TG(22:4(7Z,10Z,13Z,16Z)/20:3n6/22:6(4Z,7Z,10Z,13Z,16Z,19Z)); TG(22:4(7Z,10Z,13Z,16Z)/20:3n6/O-18:0); TG(22:4(7Z,10Z,13Z,16Z)/20:4(5Z,8Z,11Z,14Z)/22:4(7Z,10Z,13Z,16Z)); TG(22:4(7Z,10Z,13Z,16Z)/20:4(5Z,8Z,11Z,14Z)/22:5(4Z,7Z,10Z,13Z,16Z)); TG(22:4(7Z,10Z,13Z,16Z)/20:4(5Z,8Z,11Z,14Z)/18:3(9Z,12Z,15Z)); TG(22:4(7Z,10Z,13Z,16Z)/20:4(5Z,8Z,11Z,14Z)/18:4(6Z,9Z,12Z,15Z)); TG(22:4(7Z,10Z,13Z,16Z)/20:4(5Z,8Z,11Z,14Z)/20:4(8Z,11Z,14Z,17Z)); TG(22:4(7Z,10Z,13Z,16Z)/20:4(5Z,8Z,11Z,14Z)/20:5(5Z,8Z,11Z,14Z,17Z)); TG(22:4(7Z,10Z,13Z,16Z)/20:4(5Z,8Z,11Z,14Z)/22:5(7Z,10Z,13Z,16Z,19Z)); TG(22:4(7Z,10Z,13Z,16Z)/20:4(5Z,8Z,11Z,14Z)/22:6(4Z,7Z,10Z,13Z,16Z,19Z)); TG(22:4(7Z,10Z,13Z,16Z)/20:4(5Z,8Z,11Z,14Z)/O-18:0); TG(22:4(7Z,10Z,13Z,16Z)/22:2(13Z,16Z)/22:4(7Z,10Z,13Z,16Z)); TG(22:4(7Z,10Z,13Z,16Z)/22:2(13Z,16Z)/22:5(4Z,7Z,10Z,13Z,16Z)); TG(22:4(7Z,10Z,13Z,16Z)/22:2(13Z,16Z)/18:3(9Z,12Z,15Z)); TG(22:4(7Z,10Z,13Z,16Z)/22:2(13Z,16Z)/18:4(6Z,9Z,12Z,15Z)); TG(22:4(7Z,10Z,13Z,16Z)/22:2(13Z,16Z)/20:4(8Z,11Z,14Z,17Z)); TG(22:4(7Z,10Z,13Z,16Z)/22:2(13Z,16Z)/20:5(5Z,8Z,11Z,14Z,17Z)); TG(22:4(7Z,10Z,13Z,16Z)/22:2(13Z,16Z)/22:5(7Z,10Z,13Z,16Z,19Z)); TG(22:4(7Z,10Z,13Z,16Z)/22:2(13Z,16Z)/22:6(4Z,7Z,10Z,13Z,16Z,19Z)); TG(22:4(7Z,10Z,13Z,16Z)/22:2(13Z,16Z)/O-18:0); TG(22:4(7Z,10Z,13Z,16Z)/22:4(7Z,10Z,13Z,16Z)/22:4(7Z,10Z,13Z,16Z)); TG(22:4(7Z,10Z,13Z,16Z)/22:4(7Z,10Z,13Z,16Z)/22:5(4Z,7Z,10Z,13Z,16Z)); TG(22:4(7Z,10Z,13Z,16Z)/22:4(7Z,10Z,13Z,16Z)/18:3(9Z,12Z,15Z)); TG(22:4(7Z,10Z,13Z,16Z)/22:4(7Z,10Z,13Z,16Z)/18:4(6Z,9Z,12Z,15Z)); TG(22:4(7Z,10Z,13Z,16Z)/22:4(7Z,10Z,13Z,16Z)/20:4(8Z,11Z,14Z,17Z)); TG(22:4(7Z,10Z,13Z,16Z)/22:4(7Z,10Z,13Z,16Z)/20:5(5Z,8Z,11Z,14Z,17Z)); TG(22:4(7Z,10Z,13Z,16Z)/22:4(7Z,10Z,13Z,16Z)/22:5(7Z,10Z,13Z,16Z,19Z)); TG(22:4(7Z,10Z,13Z,16Z)/22:4(7Z,10Z,13Z,16Z)/22:6(4Z,7Z,10Z,13Z,16Z,19Z)); TG(22:4(7Z,10Z,13Z,16Z)/22:4(7Z,10Z,13Z,16Z)/O-18:0); TG(22:4(7Z,10Z,13Z,16Z)/22:5(4Z,7Z,10Z,13Z,16Z)/22:4(7Z,10Z,13Z,16Z)); TG(22:4(7Z,10Z,13Z,16Z)/22:5(4Z,7Z,10Z,13Z,16Z)/22:5(4Z,7Z,10Z,13Z,16Z)); TG(22:4(7Z,10Z,13Z,16Z)/22:5(4Z,7Z,10Z,13Z,16Z)/18:3(9Z,12Z,15Z)); TG(22:4(7Z,10Z,13Z,16Z)/22:5(4Z,7Z,10Z,13Z,16Z)/18:4(6Z,9Z,12Z,15Z)); TG(22:4(7Z,10Z,13Z,16Z)/22:5(4Z,7Z,10Z,13Z,16Z)/20:4(8Z,11Z,14Z,17Z)); TG(22:4(7Z,10Z,13Z,16Z)/22:5(4Z,7Z,10Z,13Z,16Z)/20:5(5Z,8Z,11Z,14Z,17Z)); TG(22:4(7Z,10Z,13Z,16Z)/22:5(4Z,7Z,10Z,13Z,16Z)/22:5(7Z,10Z,13Z,16Z,19Z)); TG(22:4(7Z,10Z,13Z,16Z)/22:5(4Z,7Z,10Z,13Z,16Z)/22:6(4Z,7Z,10Z,13Z,16Z,19Z)); TG(22:4(7Z,10Z,13Z,16Z)/22:5(4Z,7Z,10Z,13Z,16Z)/O-18:0); TG(22:4(7Z,10Z,13Z,16Z)/18:3(9Z,12Z,15Z)/22:4(7Z,10Z,13Z,16Z)); TG(22:4(7Z,10Z,13Z,16Z)/18:3(9Z,12Z,15Z)/22:5(4Z,7Z,10Z,13Z,16Z)); TG(22:4(7Z,10Z,13Z,16Z)/18:3(9Z,12Z,15Z)/18:3(9Z,12Z,15Z)); TG(22:4(7Z,10Z,13Z,16Z)/18:3(9Z,12Z,15Z)/18:4(6Z,9Z,12Z,15Z)); TG(22:4(7Z,10Z,13Z,16Z)/18:3(9Z,12Z,15Z)/20:4(8Z,11Z,14Z,17Z)); TG(22:4(7Z,10Z,13Z,16Z)/18:3(9Z,12Z,15Z)/20:5(5Z,8Z,11Z,14Z,17Z)); TG(22:4(7Z,10Z,13Z,16Z)/18:3(9Z,12Z,15Z)/22:5(7Z,10Z,13Z,16Z,19Z)); TG(22:4(7Z,10Z,13Z,16Z)/18:3(9Z,12Z,15Z)/22:6(4Z,7Z,10Z,13Z,16Z,19Z)); TG(22:4(7Z,10Z,13Z,16Z)/18:3(9Z,12Z,15Z)/O-18:0); TG(22:4(7Z,10Z,13Z,16Z)/18:4(6Z,9Z,12Z,15Z)/22:4(7Z,10Z,13Z,16Z)); TG(22:4(7Z,10Z,13Z,16Z)/18:4(6Z,9Z,12Z,15Z)/22:5(4Z,7Z,10Z,13Z,16Z)); TG(22:4(7Z,10Z,13Z,16Z)/18:4(6Z,9Z,12Z,15Z)/18:3(9Z,12Z,15Z)); TG(22:4(7Z,10Z,13Z,16Z)/18:4(6Z,9Z,12Z,15Z)/18:4(6Z,9Z,12Z,15Z)); TG(22:4(7Z,10Z,13Z,16Z)/18:4(6Z,9Z,12Z,15Z)/20:4(8Z,11Z,14Z,17Z)); TG(22:4(7Z,10Z,13Z,16Z)/18:4(6Z,9Z,12Z,15Z)/20:5(5Z,8Z,11Z,14Z,17Z)); TG(22:4(7Z,10Z,13Z,16Z)/18:4(6Z,9Z,12Z,15Z)/22:5(7Z,10Z,13Z,16Z,19Z)); TG(22:4(7Z,10Z,13Z,16Z)/18:4(6Z,9Z,12Z,15Z)/22:6(4Z,7Z,10Z,13Z,16Z,19Z)); TG(22:4(7Z,10Z,13Z,16Z)/18:4(6Z,9Z,12Z,15Z)/O-18:0); TG(22:4(7Z,10Z,13Z,16Z)/20:4(8Z,11Z,14Z,17Z)/22:4(7Z,10Z,13Z,16Z)); TG(22:4(7Z,10Z,13Z,16Z)/20:4(8Z,11Z,14Z,17Z)/22:5(4Z,7Z,10Z,13Z,16Z)); TG(22:4(7Z,10Z,13Z,16Z)/20:4(8Z,11Z,14Z,17Z)/18:3(9Z,12Z,15Z)); TG(22:4(7Z,10Z,13Z,16Z)/20:4(8Z,11Z,14Z,17Z)/18:4(6Z,9Z,12Z,15Z)); TG(22:4(7Z,10Z,13Z,16Z)/20:4(8Z,11Z,14Z,17Z)/20:4(8Z,11Z,14Z,17Z)); TG(22:4(7Z,10Z,13Z,16Z)/20:4(8Z,11Z,14Z,17Z)/20:5(5Z,8Z,11Z,14Z,17Z)); TG(22:4(7Z,10Z,13Z,16Z)/20:4(8Z,11Z,14Z,17Z)/22:5(7Z,10Z,13Z,16Z,19Z)); TG(22:4(7Z,10Z,13Z,16Z)/20:4(8Z,11Z,14Z,17Z)/22:6(4Z,7Z,10Z,13Z,16Z,19Z)); TG(22:4(7Z,10Z,13Z,16Z)/20:4(8Z,11Z,14Z,17Z)/O-18:0); TG(22:4(7Z,10Z,13Z,16Z)/20:5(5Z,8Z,11Z,14Z,17Z)/22:4(7Z,10Z,13Z,16Z)); TG(22:4(7Z,10Z,13Z,16Z)/20:5(5Z,8Z,11Z,14Z,17Z)/22:5(4Z,7Z,10Z,13Z,16Z)); TG(22:4(7Z,10Z,13Z,16Z)/20:5(5Z,8Z,11Z,14Z,17Z)/18:3(9Z,12Z,15Z)); TG(22:4(7Z,10Z,13Z,16Z)/20:5(5Z,8Z,11Z,14Z,17Z)/18:4(6Z,9Z,12Z,15Z)); TG(22:4(7Z,10Z,13Z,16Z)/20:5(5Z,8Z,11Z,14Z,17Z)/20:4(8Z,11Z,14Z,17Z)); TG(22:4(7Z,10Z,13Z,16Z)/20:5(5Z,8Z,11Z,14Z,17Z)/20:5(5Z,8Z,11Z,14Z,17Z)); TG(22:4(7Z,10Z,13Z,16Z)/20:5(5Z,8Z,11Z,14Z,17Z)/22:5(7Z,10Z,13Z,16Z,19Z)); TG(22:4(7Z,10Z,13Z,16Z)/20:5(5Z,8Z,11Z,14Z,17Z)/22:6(4Z,7Z,10Z,13Z,16Z,19Z)); TG(22:4(7Z,10Z,13Z,16Z)/20:5(5Z,8Z,11Z,14Z,17Z)/O-18:0); TG(22:4(7Z,10Z,13Z,16Z)/22:5(7Z,10Z,13Z,16Z,19Z)/22:4(7Z,10Z,13Z,16Z)); TG(22:4(7Z,10Z,13Z,16Z)/22:5(7Z,10Z,13Z,16Z,19Z)/22:5(4Z,7Z,10Z,13Z,16Z)); TG(22:4(7Z,10Z,13Z,16Z)/22:5(7Z,10Z,13Z,16Z,19Z)/18:3(9Z,12Z,15Z)); TG(22:4(7Z,10Z,13Z,16Z)/22:5(7Z,10Z,13Z,16Z,19Z)/18:4(6Z,9Z,12Z,15Z)); TG(22:4(7Z,10Z,13Z,16Z)/22:5(7Z,10Z,13Z,16Z,19Z)/20:4(8Z,11Z,14Z,17Z)); TG(22:4(7Z,10Z,13Z,16Z)/22:5(7Z,10Z,13Z,16Z,19Z)/20:5(5Z,8Z,11Z,14Z,17Z)); TG(22:4(7Z,10Z,13Z,16Z)/22:5(7Z,10Z,13Z,16Z,19Z)/22:5(7Z,10Z,13Z,16Z,19Z)); TG(22:4(7Z,10Z,13Z,16Z)/22:5(7Z,10Z,13Z,16Z,19Z)/22:6(4Z,7Z,10Z,13Z,16Z,19Z)); TG(22:4(7Z,10Z,13Z,16Z)/22:5(7Z,10Z,13Z,16Z,19Z)/O-18:0); TG(22:4(7Z,10Z,13Z,16Z)/22:6(4Z,7Z,10Z,13Z,16Z,19Z)/22:4(7Z,10Z,13Z,16Z)); TG(22:4(7Z,10Z,13Z,16Z)/22:6(4Z,7Z,10Z,13Z,16Z,19Z)/22:5(4Z,7Z,10Z,13Z,16Z)); TG(22:4(7Z,10Z,13Z,16Z)/22:6(4Z,7Z,10Z,13Z,16Z,19Z)/18:3(9Z,12Z,15Z)); TG(22:4(7Z,10Z,13Z,16Z)/22:6(4Z,7Z,10Z,13Z,16Z,19Z)/18:4(6Z,9Z,12Z,15Z)); TG(22:4(7Z,10Z,13Z,16Z)/22:6(4Z,7Z,10Z,13Z,16Z,19Z)/20:4(8Z,11Z,14Z,17Z)); TG(22:4(7Z,10Z,13Z,16Z)/22:6(4Z,7Z,10Z,13Z,16Z,19Z)/20:5(5Z,8Z,11Z,14Z,17Z)); TG(22:4(7Z,10Z,13Z,16Z)/22:6(4Z,7Z,10Z,13Z,16Z,19Z)/22:5(7Z,10Z,13Z,16Z,19Z)); TG(22:4(7Z,10Z,13Z,16Z)/22:6(4Z,7Z,10Z,13Z,16Z,19Z)/22:6(4Z,7Z,10Z,13Z,16Z,19Z)); TG(22:4(7Z,10Z,13Z,16Z)/22:6(4Z,7Z,10Z,13Z,16Z,19Z)/O-18:0); TG(22:4(7Z,10Z,13Z,16Z)/O-18:0/22:4(7Z,10Z,13Z,16Z)); TG(22:4(7Z,10Z,13Z,16Z)/O-18:0/22:5(4Z,7Z,10Z,13Z,16Z)); TG(22:4(7Z,10Z,13Z,16Z)/O-18:0/18:3(9Z,12Z,15Z)); TG(22:4(7Z,10Z,13Z,16Z)/O-18:0/18:4(6Z,9Z,12Z,15Z)); TG(22:4(7Z,10Z,13Z,16Z)/O-18:0/20:4(8Z,11Z,14Z,17Z)); TG(22:4(7Z,10Z,13Z,16Z)/O-18:0/20:5(5Z,8Z,11Z,14Z,17Z)); TG(22:4(7Z,10Z,13Z,16Z)/O-18:0/22:5(7Z,10Z,13Z,16Z,19Z)); TG(22:4(7Z,10Z,13Z,16Z)/O-18:0/22:6(4Z,7Z,10Z,13Z,16Z,19Z)); TG(22:5(4Z,7Z,10Z,13Z,16Z)/14:0/22:5(4Z,7Z,10Z,13Z,16Z)); TG(22:5(4Z,7Z,10Z,13Z,16Z)/14:0/18:3(9Z,12Z,15Z)); TG(22:5(4Z,7Z,10Z,13Z,16Z)/14:0/18:4(6Z,9Z,12Z,15Z)); TG(22:5(4Z,7Z,10Z,13Z,16Z)/14:0/20:4(8Z,11Z,14Z,17Z)); TG(22:5(4Z,7Z,10Z,13Z,16Z)/14:0/20:5(5Z,8Z,11Z,14Z,17Z)); TG(22:5(4Z,7Z,10Z,13Z,16Z)/14:0/22:5(7Z,10Z,13Z,16Z,19Z)); TG(22:5(4Z,7Z,10Z,13Z,16Z)/14:0/22:6(4Z,7Z,10Z,13Z,16Z,19Z)); TG(22:5(4Z,7Z,10Z,13Z,16Z)/14:0/O-18:0); TG(22:5(4Z,7Z,10Z,13Z,16Z)/15:0/22:5(4Z,7Z,10Z,13Z,16Z)); TG(22:5(4Z,7Z,10Z,13Z,16Z)/15:0/18:3(9Z,12Z,15Z)); TG(22:5(4Z,7Z,10Z,13Z,16Z)/15:0/18:4(6Z,9Z,12Z,15Z)); TG(22:5(4Z,7Z,10Z,13Z,16Z)/15:0/20:4(8Z,11Z,14Z,17Z)); TG(22:5(4Z,7Z,10Z,13Z,16Z)/15:0/20:5(5Z,8Z,11Z,14Z,17Z)); TG(22:5(4Z,7Z,10Z,13Z,16Z)/15:0/22:5(7Z,10Z,13Z,16Z,19Z)); TG(22:5(4Z,7Z,10Z,13Z,16Z)/15:0/22:6(4Z,7Z,10Z,13Z,16Z,19Z)); TG(22:5(4Z,7Z,10Z,13Z,16Z)/15:0/O-18:0); TG(22:5(4Z,7Z,10Z,13Z,16Z)/16:0/22:5(4Z,7Z,10Z,13Z,16Z)); TG(22:5(4Z,7Z,10Z,13Z,16Z)/16:0/18:3(9Z,12Z,15Z)); TG(22:5(4Z,7Z,10Z,13Z,16Z)/16:0/18:4(6Z,9Z,12Z,15Z)); TG(22:5(4Z,7Z,10Z,13Z,16Z)/16:0/20:4(8Z,11Z,14Z,17Z)); TG(22:5(4Z,7Z,10Z,13Z,16Z)/16:0/20:5(5Z,8Z,11Z,14Z,17Z)); TG(22:5(4Z,7Z,10Z,13Z,16Z)/16:0/22:5(7Z,10Z,13Z,16Z,19Z)); TG(22:5(4Z,7Z,10Z,13Z,16Z)/16:0/22:6(4Z,7Z,10Z,13Z,16Z,19Z)); TG(22:5(4Z,7Z,10Z,13Z,16Z)/16:0/O-18:0); TG(22:5(4Z,7Z,10Z,13Z,16Z)/18:0/22:5(4Z,7Z,10Z,13Z,16Z)); TG(22:5(4Z,7Z,10Z,13Z,16Z)/18:0/18:3(9Z,12Z,15Z)); TG(22:5(4Z,7Z,10Z,13Z,16Z)/18:0/18:4(6Z,9Z,12Z,15Z)); TG(22:5(4Z,7Z,10Z,13Z,16Z)/18:0/20:4(8Z,11Z,14Z,17Z)); TG(22:5(4Z,7Z,10Z,13Z,16Z)/18:0/20:5(5Z,8Z,11Z,14Z,17Z)); TG(22:5(4Z,7Z,10Z,13Z,16Z)/18:0/22:5(7Z,10Z,13Z,16Z,19Z)); TG(22:5(4Z,7Z,10Z,13Z,16Z)/18:0/22:6(4Z,7Z,10Z,13Z,16Z,19Z)); TG(22:5(4Z,7Z,10Z,13Z,16Z)/18:0/O-18:0); TG(22:5(4Z,7Z,10Z,13Z,16Z)/20:0/22:5(4Z,7Z,10Z,13Z,16Z)); TG(22:5(4Z,7Z,10Z,13Z,16Z)/20:0/18:3(9Z,12Z,15Z)); TG(22:5(4Z,7Z,10Z,13Z,16Z)/20:0/18:4(6Z,9Z,12Z,15Z)); TG(22:5(4Z,7Z,10Z,13Z,16Z)/20:0/20:4(8Z,11Z,14Z,17Z)); TG(22:5(4Z,7Z,10Z,13Z,16Z)/20:0/20:5(5Z,8Z,11Z,14Z,17Z)); TG(22:5(4Z,7Z,10Z,13Z,16Z)/20:0/22:5(7Z,10Z,13Z,16Z,19Z)); TG(22:5(4Z,7Z,10Z,13Z,16Z)/20:0/22:6(4Z,7Z,10Z,13Z,16Z,19Z)); TG(22:5(4Z,7Z,10Z,13Z,16Z)/20:0/O-18:0); TG(22:5(4Z,7Z,10Z,13Z,16Z)/22:0/22:5(4Z,7Z,10Z,13Z,16Z)); TG(22:5(4Z,7Z,10Z,13Z,16Z)/22:0/18:3(9Z,12Z,15Z)); TG(22:5(4Z,7Z,10Z,13Z,16Z)/22:0/18:4(6Z,9Z,12Z,15Z)); TG(22:5(4Z,7Z,10Z,13Z,16Z)/22:0/20:4(8Z,11Z,14Z,17Z)); TG(22:5(4Z,7Z,10Z,13Z,16Z)/22:0/20:5(5Z,8Z,11Z,14Z,17Z)); TG(22:5(4Z,7Z,10Z,13Z,16Z)/22:0/22:5(7Z,10Z,13Z,16Z,19Z)); TG(22:5(4Z,7Z,10Z,13Z,16Z)/22:0/22:6(4Z,7Z,10Z,13Z,16Z,19Z)); TG(22:5(4Z,7Z,10Z,13Z,16Z)/22:0/O-18:0); TG(22:5(4Z,7Z,10Z,13Z,16Z)/24:0/22:5(4Z,7Z,10Z,13Z,16Z)); TG(22:5(4Z,7Z,10Z,13Z,16Z)/24:0/18:3(9Z,12Z,15Z)); TG(22:5(4Z,7Z,10Z,13Z,16Z)/24:0/18:4(6Z,9Z,12Z,15Z)); TG(22:5(4Z,7Z,10Z,13Z,16Z)/24:0/20:4(8Z,11Z,14Z,17Z)); TG(22:5(4Z,7Z,10Z,13Z,16Z)/24:0/20:5(5Z,8Z,11Z,14Z,17Z)); TG(22:5(4Z,7Z,10Z,13Z,16Z)/24:0/22:5(7Z,10Z,13Z,16Z,19Z)); TG(22:5(4Z,7Z,10Z,13Z,16Z)/24:0/22:6(4Z,7Z,10Z,13Z,16Z,19Z)); TG(22:5(4Z,7Z,10Z,13Z,16Z)/24:0/O-18:0); TG(22:5(4Z,7Z,10Z,13Z,16Z)/14:1(9Z)/22:5(4Z,7Z,10Z,13Z,16Z)); TG(22:5(4Z,7Z,10Z,13Z,16Z)/14:1(9Z)/18:3(9Z,12Z,15Z)); TG(22:5(4Z,7Z,10Z,13Z,16Z)/14:1(9Z)/18:4(6Z,9Z,12Z,15Z)); TG(22:5(4Z,7Z,10Z,13Z,16Z)/14:1(9Z)/20:4(8Z,11Z,14Z,17Z)); TG(22:5(4Z,7Z,10Z,13Z,16Z)/14:1(9Z)/20:5(5Z,8Z,11Z,14Z,17Z)); TG(22:5(4Z,7Z,10Z,13Z,16Z)/14:1(9Z)/22:5(7Z,10Z,13Z,16Z,19Z)); TG(22:5(4Z,7Z,10Z,13Z,16Z)/14:1(9Z)/22:6(4Z,7Z,10Z,13Z,16Z,19Z)); TG(22:5(4Z,7Z,10Z,13Z,16Z)/14:1(9Z)/O-18:0); TG(22:5(4Z,7Z,10Z,13Z,16Z)/16:1(9Z)/22:5(4Z,7Z,10Z,13Z,16Z)); TG(22:5(4Z,7Z,10Z,13Z,16Z)/16:1(9Z)/18:3(9Z,12Z,15Z)); TG(22:5(4Z,7Z,10Z,13Z,16Z)/16:1(9Z)/18:4(6Z,9Z,12Z,15Z)); TG(22:5(4Z,7Z,10Z,13Z,16Z)/16:1(9Z)/20:4(8Z,11Z,14Z,17Z)); TG(22:5(4Z,7Z,10Z,13Z,16Z)/16:1(9Z)/20:5(5Z,8Z,11Z,14Z,17Z)); TG(22:5(4Z,7Z,10Z,13Z,16Z)/16:1(9Z)/22:5(7Z,10Z,13Z,16Z,19Z)); TG(22:5(4Z,7Z,10Z,13Z,16Z)/16:1(9Z)/22:6(4Z,7Z,10Z,13Z,16Z,19Z)); TG(22:5(4Z,7Z,10Z,13Z,16Z)/16:1(9Z)/O-18:0); TG(22:5(4Z,7Z,10Z,13Z,16Z)/18:1(11Z)/22:5(4Z,7Z,10Z,13Z,16Z)); TG(22:5(4Z,7Z,10Z,13Z,16Z)/18:1(11Z)/18:3(9Z,12Z,15Z)); TG(22:5(4Z,7Z,10Z,13Z,16Z)/18:1(11Z)/18:4(6Z,9Z,12Z,15Z)); TG(22:5(4Z,7Z,10Z,13Z,16Z)/18:1(11Z)/20:4(8Z,11Z,14Z,17Z)); TG(22:5(4Z,7Z,10Z,13Z,16Z)/18:1(11Z)/20:5(5Z,8Z,11Z,14Z,17Z)); TG(22:5(4Z,7Z,10Z,13Z,16Z)/18:1(11Z)/22:5(7Z,10Z,13Z,16Z,19Z)); TG(22:5(4Z,7Z,10Z,13Z,16Z)/18:1(11Z)/22:6(4Z,7Z,10Z,13Z,16Z,19Z)); TG(22:5(4Z,7Z,10Z,13Z,16Z)/18:1(11Z)/O-18:0); TG(22:5(4Z,7Z,10Z,13Z,16Z)/18:1(9Z)/22:5(4Z,7Z,10Z,13Z,16Z)); TG(22:5(4Z,7Z,10Z,13Z,16Z)/18:1(9Z)/18:3(9Z,12Z,15Z)); TG(22:5(4Z,7Z,10Z,13Z,16Z)/18:1(9Z)/18:4(6Z,9Z,12Z,15Z)); TG(22:5(4Z,7Z,10Z,13Z,16Z)/18:1(9Z)/20:4(8Z,11Z,14Z,17Z)); TG(22:5(4Z,7Z,10Z,13Z,16Z)/18:1(9Z)/20:5(5Z,8Z,11Z,14Z,17Z)); TG(22:5(4Z,7Z,10Z,13Z,16Z)/18:1(9Z)/22:5(7Z,10Z,13Z,16Z,19Z)); TG(22:5(4Z,7Z,10Z,13Z,16Z)/18:1(9Z)/22:6(4Z,7Z,10Z,13Z,16Z,19Z)); TG(22:5(4Z,7Z,10Z,13Z,16Z)/18:1(9Z)/O-18:0); TG(22:5(4Z,7Z,10Z,13Z,16Z)/20:1(11Z)/22:5(4Z,7Z,10Z,13Z,16Z)); TG(22:5(4Z,7Z,10Z,13Z,16Z)/20:1(11Z)/18:3(9Z,12Z,15Z)); TG(22:5(4Z,7Z,10Z,13Z,16Z)/20:1(11Z)/18:4(6Z,9Z,12Z,15Z)); TG(22:5(4Z,7Z,10Z,13Z,16Z)/20:1(11Z)/20:4(8Z,11Z,14Z,17Z)); TG(22:5(4Z,7Z,10Z,13Z,16Z)/20:1(11Z)/20:5(5Z,8Z,11Z,14Z,17Z)); TG(22:5(4Z,7Z,10Z,13Z,16Z)/20:1(11Z)/22:5(7Z,10Z,13Z,16Z,19Z)); TG(22:5(4Z,7Z,10Z,13Z,16Z)/20:1(11Z)/22:6(4Z,7Z,10Z,13Z,16Z,19Z)); TG(22:5(4Z,7Z,10Z,13Z,16Z)/20:1(11Z)/O-18:0); TG(22:5(4Z,7Z,10Z,13Z,16Z)/20:3(5Z,8Z,11Z)/22:5(4Z,7Z,10Z,13Z,16Z)); TG(22:5(4Z,7Z,10Z,13Z,16Z)/20:3(5Z,8Z,11Z)/18:3(9Z,12Z,15Z)); TG(22:5(4Z,7Z,10Z,13Z,16Z)/20:3(5Z,8Z,11Z)/18:4(6Z,9Z,12Z,15Z)); TG(22:5(4Z,7Z,10Z,13Z,16Z)/20:3(5Z,8Z,11Z)/20:4(8Z,11Z,14Z,17Z)); TG(22:5(4Z,7Z,10Z,13Z,16Z)/20:3(5Z,8Z,11Z)/20:5(5Z,8Z,11Z,14Z,17Z)); TG(22:5(4Z,7Z,10Z,13Z,16Z)/20:3(5Z,8Z,11Z)/22:5(7Z,10Z,13Z,16Z,19Z)); TG(22:5(4Z,7Z,10Z,13Z,16Z)/20:3(5Z,8Z,11Z)/22:6(4Z,7Z,10Z,13Z,16Z,19Z)); TG(22:5(4Z,7Z,10Z,13Z,16Z)/20:3(5Z,8Z,11Z)/O-18:0); TG(22:5(4Z,7Z,10Z,13Z,16Z)/22:1(13Z)/22:5(4Z,7Z,10Z,13Z,16Z)); TG(22:5(4Z,7Z,10Z,13Z,16Z)/22:1(13Z)/18:3(9Z,12Z,15Z)); TG(22:5(4Z,7Z,10Z,13Z,16Z)/22:1(13Z)/18:4(6Z,9Z,12Z,15Z)); TG(22:5(4Z,7Z,10Z,13Z,16Z)/22:1(13Z)/20:4(8Z,11Z,14Z,17Z)); TG(22:5(4Z,7Z,10Z,13Z,16Z)/22:1(13Z)/20:5(5Z,8Z,11Z,14Z,17Z)); TG(22:5(4Z,7Z,10Z,13Z,16Z)/22:1(13Z)/22:5(7Z,10Z,13Z,16Z,19Z)); TG(22:5(4Z,7Z,10Z,13Z,16Z)/22:1(13Z)/22:6(4Z,7Z,10Z,13Z,16Z,19Z)); TG(22:5(4Z,7Z,10Z,13Z,16Z)/22:1(13Z)/O-18:0); TG(22:5(4Z,7Z,10Z,13Z,16Z)/24:1(15Z)/22:5(4Z,7Z,10Z,13Z,16Z)); TG(22:5(4Z,7Z,10Z,13Z,16Z)/24:1(15Z)/18:3(9Z,12Z,15Z)); TG(22:5(4Z,7Z,10Z,13Z,16Z)/24:1(15Z)/18:4(6Z,9Z,12Z,15Z)); TG(22:5(4Z,7Z,10Z,13Z,16Z)/24:1(15Z)/20:4(8Z,11Z,14Z,17Z)); TG(22:5(4Z,7Z,10Z,13Z,16Z)/24:1(15Z)/20:5(5Z,8Z,11Z,14Z,17Z)); TG(22:5(4Z,7Z,10Z,13Z,16Z)/24:1(15Z)/22:5(7Z,10Z,13Z,16Z,19Z)); TG(22:5(4Z,7Z,10Z,13Z,16Z)/24:1(15Z)/22:6(4Z,7Z,10Z,13Z,16Z,19Z)); TG(22:5(4Z,7Z,10Z,13Z,16Z)/24:1(15Z)/O-18:0); TG(22:5(4Z,7Z,10Z,13Z,16Z)/18:2(9Z,12Z)/22:5(4Z,7Z,10Z,13Z,16Z)); TG(22:5(4Z,7Z,10Z,13Z,16Z)/18:2(9Z,12Z)/18:3(9Z,12Z,15Z)); TG(22:5(4Z,7Z,10Z,13Z,16Z)/18:2(9Z,12Z)/18:4(6Z,9Z,12Z,15Z)); TG(22:5(4Z,7Z,10Z,13Z,16Z)/18:2(9Z,12Z)/20:4(8Z,11Z,14Z,17Z)); TG(22:5(4Z,7Z,10Z,13Z,16Z)/18:2(9Z,12Z)/20:5(5Z,8Z,11Z,14Z,17Z)); TG(22:5(4Z,7Z,10Z,13Z,16Z)/18:2(9Z,12Z)/22:5(7Z,10Z,13Z,16Z,19Z)); TG(22:5(4Z,7Z,10Z,13Z,16Z)/18:2(9Z,12Z)/22:6(4Z,7Z,10Z,13Z,16Z,19Z)); TG(22:5(4Z,7Z,10Z,13Z,16Z)/18:2(9Z,12Z)/O-18:0); TG(22:5(4Z,7Z,10Z,13Z,16Z)/18:3(6Z,9Z,12Z)/22:5(4Z,7Z,10Z,13Z,16Z)); TG(22:5(4Z,7Z,10Z,13Z,16Z)/18:3(6Z,9Z,12Z)/18:3(9Z,12Z,15Z)); TG(22:5(4Z,7Z,10Z,13Z,16Z)/18:3(6Z,9Z,12Z)/18:4(6Z,9Z,12Z,15Z)); TG(22:5(4Z,7Z,10Z,13Z,16Z)/18:3(6Z,9Z,12Z)/20:4(8Z,11Z,14Z,17Z)); TG(22:5(4Z,7Z,10Z,13Z,16Z)/18:3(6Z,9Z,12Z)/20:5(5Z,8Z,11Z,14Z,17Z)); TG(22:5(4Z,7Z,10Z,13Z,16Z)/18:3(6Z,9Z,12Z)/22:5(7Z,10Z,13Z,16Z,19Z)); TG(22:5(4Z,7Z,10Z,13Z,16Z)/18:3(6Z,9Z,12Z)/22:6(4Z,7Z,10Z,13Z,16Z,19Z)); TG(22:5(4Z,7Z,10Z,13Z,16Z)/18:3(6Z,9Z,12Z)/O-18:0); TG(22:5(4Z,7Z,10Z,13Z,16Z)/20:2n6/22:5(4Z,7Z,10Z,13Z,16Z)); TG(22:5(4Z,7Z,10Z,13Z,16Z)/20:2n6/18:3(9Z,12Z,15Z)); TG(22:5(4Z,7Z,10Z,13Z,16Z)/20:2n6/18:4(6Z,9Z,12Z,15Z)); TG(22:5(4Z,7Z,10Z,13Z,16Z)/20:2n6/20:4(8Z,11Z,14Z,17Z)); TG(22:5(4Z,7Z,10Z,13Z,16Z)/20:2n6/20:5(5Z,8Z,11Z,14Z,17Z)); TG(22:5(4Z,7Z,10Z,13Z,16Z)/20:2n6/22:5(7Z,10Z,13Z,16Z,19Z)); TG(22:5(4Z,7Z,10Z,13Z,16Z)/20:2n6/22:6(4Z,7Z,10Z,13Z,16Z,19Z)); TG(22:5(4Z,7Z,10Z,13Z,16Z)/20:2n6/O-18:0); TG(22:5(4Z,7Z,10Z,13Z,16Z)/20:3n6/22:5(4Z,7Z,10Z,13Z,16Z)); TG(22:5(4Z,7Z,10Z,13Z,16Z)/20:3n6/18:3(9Z,12Z,15Z)); TG(22:5(4Z,7Z,10Z,13Z,16Z)/20:3n6/18:4(6Z,9Z,12Z,15Z)); TG(22:5(4Z,7Z,10Z,13Z,16Z)/20:3n6/20:4(8Z,11Z,14Z,17Z)); TG(22:5(4Z,7Z,10Z,13Z,16Z)/20:3n6/20:5(5Z,8Z,11Z,14Z,17Z)); TG(22:5(4Z,7Z,10Z,13Z,16Z)/20:3n6/22:5(7Z,10Z,13Z,16Z,19Z)); TG(22:5(4Z,7Z,10Z,13Z,16Z)/20:3n6/22:6(4Z,7Z,10Z,13Z,16Z,19Z)); TG(22:5(4Z,7Z,10Z,13Z,16Z)/20:3n6/O-18:0); TG(22:5(4Z,7Z,10Z,13Z,16Z)/20:4(5Z,8Z,11Z,14Z)/22:5(4Z,7Z,10Z,13Z,16Z)); TG(22:5(4Z,7Z,10Z,13Z,16Z)/20:4(5Z,8Z,11Z,14Z)/18:3(9Z,12Z,15Z)); TG(22:5(4Z,7Z,10Z,13Z,16Z)/20:4(5Z,8Z,11Z,14Z)/18:4(6Z,9Z,12Z,15Z)); TG(22:5(4Z,7Z,10Z,13Z,16Z)/20:4(5Z,8Z,11Z,14Z)/20:4(8Z,11Z,14Z,17Z)); TG(22:5(4Z,7Z,10Z,13Z,16Z)/20:4(5Z,8Z,11Z,14Z)/20:5(5Z,8Z,11Z,14Z,17Z)); TG(22:5(4Z,7Z,10Z,13Z,16Z)/20:4(5Z,8Z,11Z,14Z)/22:5(7Z,10Z,13Z,16Z,19Z)); TG(22:5(4Z,7Z,10Z,13Z,16Z)/20:4(5Z,8Z,11Z,14Z)/22:6(4Z,7Z,10Z,13Z,16Z,19Z)); TG(22:5(4Z,7Z,10Z,13Z,16Z)/20:4(5Z,8Z,11Z,14Z)/O-18:0); TG(22:5(4Z,7Z,10Z,13Z,16Z)/22:2(13Z,16Z)/22:5(4Z,7Z,10Z,13Z,16Z)); TG(22:5(4Z,7Z,10Z,13Z,16Z)/22:2(13Z,16Z)/18:3(9Z,12Z,15Z)); TG(22:5(4Z,7Z,10Z,13Z,16Z)/22:2(13Z,16Z)/18:4(6Z,9Z,12Z,15Z)); TG(22:5(4Z,7Z,10Z,13Z,16Z)/22:2(13Z,16Z)/20:4(8Z,11Z,14Z,17Z)); TG(22:5(4Z,7Z,10Z,13Z,16Z)/22:2(13Z,16Z)/20:5(5Z,8Z,11Z,14Z,17Z)); TG(22:5(4Z,7Z,10Z,13Z,16Z)/22:2(13Z,16Z)/22:5(7Z,10Z,13Z,16Z,19Z)); TG(22:5(4Z,7Z,10Z,13Z,16Z)/22:2(13Z,16Z)/22:6(4Z,7Z,10Z,13Z,16Z,19Z)); TG(22:5(4Z,7Z,10Z,13Z,16Z)/22:2(13Z,16Z)/O-18:0); TG(22:5(4Z,7Z,10Z,13Z,16Z)/22:4(7Z,10Z,13Z,16Z)/22:5(4Z,7Z,10Z,13Z,16Z)); TG(22:5(4Z,7Z,10Z,13Z,16Z)/22:4(7Z,10Z,13Z,16Z)/18:3(9Z,12Z,15Z)); TG(22:5(4Z,7Z,10Z,13Z,16Z)/22:4(7Z,10Z,13Z,16Z)/18:4(6Z,9Z,12Z,15Z)); TG(22:5(4Z,7Z,10Z,13Z,16Z)/22:4(7Z,10Z,13Z,16Z)/20:4(8Z,11Z,14Z,17Z)); TG(22:5(4Z,7Z,10Z,13Z,16Z)/22:4(7Z,10Z,13Z,16Z)/20:5(5Z,8Z,11Z,14Z,17Z)); TG(22:5(4Z,7Z,10Z,13Z,16Z)/22:4(7Z,10Z,13Z,16Z)/22:5(7Z,10Z,13Z,16Z,19Z)); TG(22:5(4Z,7Z,10Z,13Z,16Z)/22:4(7Z,10Z,13Z,16Z)/22:6(4Z,7Z,10Z,13Z,16Z,19Z)); TG(22:5(4Z,7Z,10Z,13Z,16Z)/22:4(7Z,10Z,13Z,16Z)/O-18:0); TG(22:5(4Z,7Z,10Z,13Z,16Z)/22:5(4Z,7Z,10Z,13Z,16Z)/22:5(4Z,7Z,10Z,13Z,16Z)); TG(22:5(4Z,7Z,10Z,13Z,16Z)/22:5(4Z,7Z,10Z,13Z,16Z)/18:3(9Z,12Z,15Z)); TG(22:5(4Z,7Z,10Z,13Z,16Z)/22:5(4Z,7Z,10Z,13Z,16Z)/18:4(6Z,9Z,12Z,15Z)); TG(22:5(4Z,7Z,10Z,13Z,16Z)/22:5(4Z,7Z,10Z,13Z,16Z)/20:4(8Z,11Z,14Z,17Z)); TG(22:5(4Z,7Z,10Z,13Z,16Z)/22:5(4Z,7Z,10Z,13Z,16Z)/20:5(5Z,8Z,11Z,14Z,17Z)); TG(22:5(4Z,7Z,10Z,13Z,16Z)/22:5(4Z,7Z,10Z,13Z,16Z)/22:5(7Z,10Z,13Z,16Z,19Z)); TG(22:5(4Z,7Z,10Z,13Z,16Z)/22:5(4Z,7Z,10Z,13Z,16Z)/22:6(4Z,7Z,10Z,13Z,16Z,19Z)); TG(22:5(4Z,7Z,10Z,13Z,16Z)/22:5(4Z,7Z,10Z,13Z,16Z)/O-18:0); TG(22:5(4Z,7Z,10Z,13Z,16Z)/18:3(9Z,12Z,15Z)/22:5(4Z,7Z,10Z,13Z,16Z)); TG(22:5(4Z,7Z,10Z,13Z,16Z)/18:3(9Z,12Z,15Z)/18:3(9Z,12Z,15Z)); TG(22:5(4Z,7Z,10Z,13Z,16Z)/18:3(9Z,12Z,15Z)/18:4(6Z,9Z,12Z,15Z)); TG(22:5(4Z,7Z,10Z,13Z,16Z)/18:3(9Z,12Z,15Z)/20:4(8Z,11Z,14Z,17Z)); TG(22:5(4Z,7Z,10Z,13Z,16Z)/18:3(9Z,12Z,15Z)/20:5(5Z,8Z,11Z,14Z,17Z)); TG(22:5(4Z,7Z,10Z,13Z,16Z)/18:3(9Z,12Z,15Z)/22:5(7Z,10Z,13Z,16Z,19Z)); TG(22:5(4Z,7Z,10Z,13Z,16Z)/18:3(9Z,12Z,15Z)/22:6(4Z,7Z,10Z,13Z,16Z,19Z)); TG(22:5(4Z,7Z,10Z,13Z,16Z)/18:3(9Z,12Z,15Z)/O-18:0); TG(22:5(4Z,7Z,10Z,13Z,16Z)/18:4(6Z,9Z,12Z,15Z)/22:5(4Z,7Z,10Z,13Z,16Z)); TG(22:5(4Z,7Z,10Z,13Z,16Z)/18:4(6Z,9Z,12Z,15Z)/18:3(9Z,12Z,15Z)); TG(22:5(4Z,7Z,10Z,13Z,16Z)/18:4(6Z,9Z,12Z,15Z)/18:4(6Z,9Z,12Z,15Z)); TG(22:5(4Z,7Z,10Z,13Z,16Z)/18:4(6Z,9Z,12Z,15Z)/20:4(8Z,11Z,14Z,17Z)); TG(22:5(4Z,7Z,10Z,13Z,16Z)/18:4(6Z,9Z,12Z,15Z)/20:5(5Z,8Z,11Z,14Z,17Z)); TG(22:5(4Z,7Z,10Z,13Z,16Z)/18:4(6Z,9Z,12Z,15Z)/22:5(7Z,10Z,13Z,16Z,19Z)); TG(22:5(4Z,7Z,10Z,13Z,16Z)/18:4(6Z,9Z,12Z,15Z)/22:6(4Z,7Z,10Z,13Z,16Z,19Z)); TG(22:5(4Z,7Z,10Z,13Z,16Z)/18:4(6Z,9Z,12Z,15Z)/O-18:0); TG(22:5(4Z,7Z,10Z,13Z,16Z)/20:4(8Z,11Z,14Z,17Z)/22:5(4Z,7Z,10Z,13Z,16Z)); TG(22:5(4Z,7Z,10Z,13Z,16Z)/20:4(8Z,11Z,14Z,17Z)/18:3(9Z,12Z,15Z)); TG(22:5(4Z,7Z,10Z,13Z,16Z)/20:4(8Z,11Z,14Z,17Z)/18:4(6Z,9Z,12Z,15Z)); TG(22:5(4Z,7Z,10Z,13Z,16Z)/20:4(8Z,11Z,14Z,17Z)/20:4(8Z,11Z,14Z,17Z)); TG(22:5(4Z,7Z,10Z,13Z,16Z)/20:4(8Z,11Z,14Z,17Z)/20:5(5Z,8Z,11Z,14Z,17Z)); TG(22:5(4Z,7Z,10Z,13Z,16Z)/20:4(8Z,11Z,14Z,17Z)/22:5(7Z,10Z,13Z,16Z,19Z)); TG(22:5(4Z,7Z,10Z,13Z,16Z)/20:4(8Z,11Z,14Z,17Z)/22:6(4Z,7Z,10Z,13Z,16Z,19Z)); TG(22:5(4Z,7Z,10Z,13Z,16Z)/20:4(8Z,11Z,14Z,17Z)/O-18:0); TG(22:5(4Z,7Z,10Z,13Z,16Z)/20:5(5Z,8Z,11Z,14Z,17Z)/22:5(4Z,7Z,10Z,13Z,16Z)); TG(22:5(4Z,7Z,10Z,13Z,16Z)/20:5(5Z,8Z,11Z,14Z,17Z)/18:3(9Z,12Z,15Z)); TG(22:5(4Z,7Z,10Z,13Z,16Z)/20:5(5Z,8Z,11Z,14Z,17Z)/18:4(6Z,9Z,12Z,15Z)); TG(22:5(4Z,7Z,10Z,13Z,16Z)/20:5(5Z,8Z,11Z,14Z,17Z)/20:4(8Z,11Z,14Z,17Z)); TG(22:5(4Z,7Z,10Z,13Z,16Z)/20:5(5Z,8Z,11Z,14Z,17Z)/20:5(5Z,8Z,11Z,14Z,17Z)); TG(22:5(4Z,7Z,10Z,13Z,16Z)/20:5(5Z,8Z,11Z,14Z,17Z)/22:5(7Z,10Z,13Z,16Z,19Z)); TG(22:5(4Z,7Z,10Z,13Z,16Z)/20:5(5Z,8Z,11Z,14Z,17Z)/22:6(4Z,7Z,10Z,13Z,16Z,19Z)); TG(22:5(4Z,7Z,10Z,13Z,16Z)/20:5(5Z,8Z,11Z,14Z,17Z)/O-18:0); TG(22:5(4Z,7Z,10Z,13Z,16Z)/22:5(7Z,10Z,13Z,16Z,19Z)/22:5(4Z,7Z,10Z,13Z,16Z)); TG(22:5(4Z,7Z,10Z,13Z,16Z)/22:5(7Z,10Z,13Z,16Z,19Z)/18:3(9Z,12Z,15Z)); TG(22:5(4Z,7Z,10Z,13Z,16Z)/22:5(7Z,10Z,13Z,16Z,19Z)/18:4(6Z,9Z,12Z,15Z)); TG(22:5(4Z,7Z,10Z,13Z,16Z)/22:5(7Z,10Z,13Z,16Z,19Z)/20:4(8Z,11Z,14Z,17Z)); TG(22:5(4Z,7Z,10Z,13Z,16Z)/22:5(7Z,10Z,13Z,16Z,19Z)/20:5(5Z,8Z,11Z,14Z,17Z)); TG(22:5(4Z,7Z,10Z,13Z,16Z)/22:5(7Z,10Z,13Z,16Z,19Z)/22:5(7Z,10Z,13Z,16Z,19Z)); TG(22:5(4Z,7Z,10Z,13Z,16Z)/22:5(7Z,10Z,13Z,16Z,19Z)/22:6(4Z,7Z,10Z,13Z,16Z,19Z)); TG(22:5(4Z,7Z,10Z,13Z,16Z)/22:5(7Z,10Z,13Z,16Z,19Z)/O-18:0); TG(22:5(4Z,7Z,10Z,13Z,16Z)/22:6(4Z,7Z,10Z,13Z,16Z,19Z)/22:5(4Z,7Z,10Z,13Z,16Z)); TG(22:5(4Z,7Z,10Z,13Z,16Z)/22:6(4Z,7Z,10Z,13Z,16Z,19Z)/18:3(9Z,12Z,15Z)); TG(22:5(4Z,7Z,10Z,13Z,16Z)/22:6(4Z,7Z,10Z,13Z,16Z,19Z)/18:4(6Z,9Z,12Z,15Z)); TG(22:5(4Z,7Z,10Z,13Z,16Z)/22:6(4Z,7Z,10Z,13Z,16Z,19Z)/20:4(8Z,11Z,14Z,17Z)); TG(22:5(4Z,7Z,10Z,13Z,16Z)/22:6(4Z,7Z,10Z,13Z,16Z,19Z)/20:5(5Z,8Z,11Z,14Z,17Z)); TG(22:5(4Z,7Z,10Z,13Z,16Z)/22:6(4Z,7Z,10Z,13Z,16Z,19Z)/22:5(7Z,10Z,13Z,16Z,19Z)); TG(22:5(4Z,7Z,10Z,13Z,16Z)/22:6(4Z,7Z,10Z,13Z,16Z,19Z)/22:6(4Z,7Z,10Z,13Z,16Z,19Z)); TG(22:5(4Z,7Z,10Z,13Z,16Z)/22:6(4Z,7Z,10Z,13Z,16Z,19Z)/O-18:0); TG(22:5(4Z,7Z,10Z,13Z,16Z)/O-18:0/22:5(4Z,7Z,10Z,13Z,16Z)); TG(22:5(4Z,7Z,10Z,13Z,16Z)/O-18:0/18:3(9Z,12Z,15Z)); TG(22:5(4Z,7Z,10Z,13Z,16Z)/O-18:0/18:4(6Z,9Z,12Z,15Z)); TG(22:5(4Z,7Z,10Z,13Z,16Z)/O-18:0/20:4(8Z,11Z,14Z,17Z)); TG(22:5(4Z,7Z,10Z,13Z,16Z)/O-18:0/20:5(5Z,8Z,11Z,14Z,17Z)); TG(22:5(4Z,7Z,10Z,13Z,16Z)/O-18:0/22:5(7Z,10Z,13Z,16Z,19Z)); TG(22:5(4Z,7Z,10Z,13Z,16Z)/O-18:0/22:6(4Z,7Z,10Z,13Z,16Z,19Z)); TG(18:3(9Z,12Z,15Z)/14:0/18:4(6Z,9Z,12Z,15Z)); TG(18:3(9Z,12Z,15Z)/14:0/20:4(8Z,11Z,14Z,17Z)); TG(18:3(9Z,12Z,15Z)/14:0/20:5(5Z,8Z,11Z,14Z,17Z)); TG(18:3(9Z,12Z,15Z)/14:0/22:5(7Z,10Z,13Z,16Z,19Z)); TG(18:3(9Z,12Z,15Z)/14:0/O-18:0); TG(18:3(9Z,12Z,15Z)/15:0/18:3(9Z,12Z,15Z)); TG(18:3(9Z,12Z,15Z)/15:0/18:4(6Z,9Z,12Z,15Z)); TG(18:3(9Z,12Z,15Z)/15:0/20:4(8Z,11Z,14Z,17Z))